A KEGG organism pathway
Organism: Cryptococcus deneoformans B-3501A (Eukaryotes > Fungi > Basidiomycetes > Tremellomycetes)
The steps and any description are KEGG's general ones. This genome's genes are matched to them by orthology.

Reactions:
CMP-2-aminoethylphosphonate => Diacylglyceryl-2-aminoethylphosphonate. CMP-2-aminoethylphosphonate + 1,2-Diacyl-sn-glycerol <=> CMP + Diacylglyceryl-2-aminoethylphosphonate (R04920, EC 2.7.8.1). Catalysed by ethanolaminephosphotransferase: CNBF0160.
N-Trimethyl-2-aminoethylphosphonate => CMP-N-trimethyl-2-aminoethylphosphonate. CTP + N-Trimethyl-2-aminoethylphosphonate <=> Diphosphate + CMP-N-trimethyl-2-aminoethylphosphonate (R02590, EC 2.7.7.15). Catalysed by choline-phosphate cytidylyltransferase: CNBA3920.

This pathway is Phosphonate and phosphinate metabolism - Cryptococcus deneoformans B-3501A.
KEGG pathway cnb00440
Class: Metabolism > Metabolism of other amino acids
